Biosynthesis of cofactors - Xenorhabdus bovienii CS03 (part 2 of 2)
KEGG pathway xbv01240
Organism: Xenorhabdus bovienii CS03 (Prokaryotes > Bacteria > Enterobacteria > Xenorhabdus)
Derived from the reference map by orthology, which does not show that the pathway is active here.

[Pyrimidine ribonucleotide biosynthesis, UMP => UDP/UTP,CDP/CTP (module M00052, complete in this genome)]
1. UMP <=> UDP. ATP + UMP <=> ADP + UDP (R00158, EC 2.7.4.22). Catalysed by uridylate kinase: pyrH (XBW1_4170).
2. UDP <=> UTP. ATP + UDP <=> ADP + UTP (R00156, EC 2.7.4.6). Catalysed by nucleoside-diphosphate kinase: ndk (XBW1_1790).
3. UTP => CTP. ATP + UTP + Ammonia <=> ADP + Orthophosphate + CTP (R00571, EC 6.3.4.2). Catalysed by CTP synthase: pyrG (XBW1_3957). Alternatively: ATP + UTP + L-Glutamine + H2O <=> ADP + Orthophosphate + CTP + L-Glutamate (R00573, EC 6.3.4.2). Catalysed by CTP synthase: pyrG.
4. CTP <=> CDP. ATP + CDP <=> ADP + CTP (R00570, EC 2.7.4.6). Catalysed by nucleoside-diphosphate kinase: ndk.

[Pantothenate biosynthesis, valine/L-aspartate => pantothenate (module M00119, complete in this genome)]
1. L-Valine <=> 3-Methyl-2-oxobutanoic acid. L-Valine + 2-Oxoglutarate <=> 3-Methyl-2-oxobutanoic acid + L-Glutamate (R01214, EC 2.6.1.42). Catalysed by branched-chain amino acid aminotransferase: ilvE (XBW1_4548).
2. 3-Methyl-2-oxobutanoic acid => 2-Dehydropantoate. 5,10-Methylenetetrahydrofolate + 3-Methyl-2-oxobutanoic acid + H2O <=> Tetrahydrofolate + 2-Dehydropantoate (R01226, EC 2.1.2.11). Catalysed by 3-methyl-2-oxobutanoate hydroxymethyltransferase: panB (XBW1_3988).
3. 2-Dehydropantoate => (R)-Pantoate. (R)-Pantoate + NADP+ <=> 2-Dehydropantoate + NADPH + H+ (R02472, EC 1.1.1.169). Catalysed by 2-dehydropantoate 2-reductase: panE (XBW1_0957), XBW1_mp0170.
4. New starting compound: L-Aspartate => beta-Alanine. L-Aspartate <=> beta-Alanine + CO2 (R00489, EC 4.1.1.11). Catalysed by aspartate 1-decarboxylase: panD (XBW1_3990).
5. (R)-Pantoate + beta-Alanine => Pantothenate. ATP + (R)-Pantoate + beta-Alanine <=> AMP + Diphosphate + Pantothenate (R02473, EC 6.3.2.1). Catalysed by pantoate--beta-alanine ligase: panC (XBW1_3989).

[Coenzyme A biosynthesis, pantothenate => CoA (module M00120, complete in this genome)]
1. Pantothenate => D-4'-Phosphopantothenate. ATP + Pantothenate <=> ADP + D-4'-Phosphopantothenate (R03018, EC 2.7.1.33). Catalysed by type I pantothenate kinase: coaA (XBW1_4604).
2. D-4'-Phosphopantothenate => (R)-4'-Phosphopantothenoyl-L-cysteine. CTP + D-4'-Phosphopantothenate + L-Cysteine <=> CMP + Diphosphate + (R)-4'-Phosphopantothenoyl-L-cysteine (R04231, EC 6.3.2.5). Catalysed by phosphopantothenoylcysteine decarboxylase / phosphopantothenate---cysteine ligase: coaBC (XBW1_4708).
3. (R)-4'-Phosphopantothenoyl-L-cysteine => Pantetheine 4'-phosphate. (R)-4'-Phosphopantothenoyl-L-cysteine <=> Pantetheine 4'-phosphate + CO2 (R03269, EC 4.1.1.36). Catalysed by phosphopantothenoylcysteine decarboxylase / phosphopantothenate---cysteine ligase: coaBC.
4. Pantetheine 4'-phosphate => Dephospho-CoA. ATP + Pantetheine 4'-phosphate <=> Diphosphate + Dephospho-CoA (R03035, EC 2.7.7.3). Catalysed by pantetheine-phosphate adenylyltransferase: coaD (XBW1_4697).
5. Dephospho-CoA => CoA. ATP + Dephospho-CoA <=> ADP + CoA (R00130, EC 2.7.1.24). Catalysed by dephospho-CoA kinase: coaE (XBW1_3898).

[Biotin biosynthesis, pimeloyl-ACP/CoA => biotin (module M00123, complete in this genome)]
1. Pimeloyl-[acyl-carrier protein] => 8-Amino-7-oxononanoate. Pimeloyl-[acyl-carrier protein] + L-Alanine <=> 8-Amino-7-oxononanoate + Acyl-carrier protein + CO2 (R10124, EC 2.3.1.47). Catalysed by 8-amino-7-oxononanoate synthase: bioF (XBW1_3462), XBW1_3978.
2. New starting compound: Pimeloyl-CoA => 8-Amino-7-oxononanoate. Pimeloyl-CoA + L-Alanine <=> 8-Amino-7-oxononanoate + CoA + CO2 (R03210, EC 2.3.1.47). Catalysed by 8-amino-7-oxononanoate synthase: bioF, XBW1_3978.
3. 8-Amino-7-oxononanoate => 7,8-Diaminononanoate. S-Adenosyl-L-methionine + 8-Amino-7-oxononanoate <=> S-Adenosyl-4-methylthio-2-oxobutanoate + 7,8-Diaminononanoate (R03231, EC 2.6.1.62). Catalysed by adenosylmethionine---8-amino-7-oxononanoate aminotransferase: bioA (XBW1_3464).
4. 7,8-Diaminononanoate => Dethiobiotin. ATP + 7,8-Diaminononanoate + CO2 <=> ADP + Orthophosphate + Dethiobiotin (R03182, EC 6.3.3.3). Catalysed by dethiobiotin synthetase: bioD (XBW1_2071), bioD (XBW1_3460).
5. Dethiobiotin => Biotin. Dethiobiotin + Sulfur donor + 2 S-Adenosyl-L-methionine + 2 e- + 2 H+ <=> Biotin + 2 L-Methionine + 2 5'-Deoxyadenosine (R01078, EC 2.8.1.6). Catalysed by biotin synthase: bioB (XBW1_3463).

[Molybdenum cofactor biosynthesis, GTP => molybdenum cofactor (module M00880, complete in this genome)]
1. GTP => (8S)-3',8-Cyclo-7,8-dihydroguanosine 5'-triphosphate. GTP + S-Adenosyl-L-methionine + Reduced acceptor <=> (8S)-3',8-Cyclo-7,8-dihydroguanosine 5'-triphosphate + 5'-Deoxyadenosine + L-Methionine + Acceptor (R09394, EC 4.1.99.22). Catalysed by GTP 3',8-cyclase: moaA (XBW1_3456).
2. (8S)-3',8-Cyclo-7,8-dihydroguanosine 5'-triphosphate => Precursor Z. (8S)-3',8-Cyclo-7,8-dihydroguanosine 5'-triphosphate + H2O <=> Precursor Z + Diphosphate (R11372, EC 4.6.1.17). Catalysed by cyclic pyranopterin monophosphate synthase: moaC (XBW1_3455).
3. Precursor Z => Molybdopterin. Precursor Z + 2 Thiocarboxy-[sulfur-carrier protein] <=> Molybdopterin + 2 Sulfur-carrier protein (R09395, EC 2.8.1.12). Catalysed by molybdopterin synthase catalytic subunit: moaE (XBW1_3453).
4. Molybdopterin => Adenylated molybdopterin. ATP + Molybdopterin <=> Diphosphate + Adenylated molybdopterin (R09726, EC 2.7.7.75). Catalysed by molybdopterin adenylyltransferase: mog (XBW1_1093).
5. Adenylated molybdopterin => Molybdoenzyme molybdenum cofactor. Adenylated molybdopterin + Molybdate <=> Molybdoenzyme molybdenum cofactor + AMP + H2O (R09735, EC 2.10.1.1). Catalysed by molybdopterin molybdotransferase: moeA (XBW1_3403).

[Adenine ribonucleotide biosynthesis, IMP => ADP,ATP (module M00049, complete in this genome)]
1. IMP => N6-(1,2-Dicarboxyethyl)-AMP. GTP + IMP + L-Aspartate <=> GDP + Orthophosphate + N6-(1,2-Dicarboxyethyl)-AMP (R01135, EC 6.3.4.4). Catalysed by adenylosuccinate synthase: purA (XBW1_4455).
2. N6-(1,2-Dicarboxyethyl)-AMP => AMP. N6-(1,2-Dicarboxyethyl)-AMP <=> Fumarate + AMP (R01083, EC 4.3.2.2). Catalysed by adenylosuccinate lyase: purB (XBW1_2462).
3. AMP => ADP. ATP + AMP <=> 2 ADP (R00127, EC 2.7.4.3). Catalysed by adenylate kinase: adk (XBW1_0907).
4. ADP => ATP. ATP + NDP <=> ADP + Nucleoside triphosphate (R00331, EC 2.7.4.6). Catalysed by nucleoside-diphosphate kinase: ndk.

[Lipoic acid biosynthesis, plants and bacteria, octanoyl-ACP => dihydrolipoyl-E2/H (module M00881, complete in this genome)]
1. Octanoyl-[acp] => [Lipoyl-carrier protein E2]-N6-octanoyl-L-lysine. Octanoyl-[acp] + Lipoyl-carrier protein E2 <=> [Lipoyl-carrier protein E2]-N6-octanoyl-L-lysine + Acyl-carrier protein (R12427, EC 2.3.1.181). Catalysed by lipoyl(octanoyl) transferase: lipB (XBW1_3586).
2. [Lipoyl-carrier protein E2]-N6-octanoyl-L-lysine => Enzyme N6-(dihydrolipoyl)lysine. [Lipoyl-carrier protein E2]-N6-octanoyl-L-lysine + [Fe-S] cluster scaffold protein carrying a [4Fe-4S]2+ cluster + 2 S-Adenosyl-L-methionine + 2 Reduced [2Fe-2S] ferredoxin + 8 H+ <=> Enzyme N6-(dihydrolipoyl)lysine + [Fe-S] cluster scaffold protein + 2 Hydrogen sulfide + 4 Fe2+ + 2 L-Methionine + 2 5'-Deoxyadenosine + 2 Oxidized [2Fe-2S] ferredoxin (R12423, EC 2.8.1.8). Catalysed by lipoyl synthase: lipA (XBW1_3587).
3. From the substrate of step 1: Octanoyl-[acp] => [Glycine cleavage system H]-N6-octanoyl-L-lysine. Octanoyl-[acp] + Glycine cleavage system H <=> [Glycine cleavage system H]-N6-octanoyl-L-lysine + Acyl-carrier protein (R12428, EC 2.3.1.181). Catalysed by lipoyl(octanoyl) transferase: lipB.
4. [Glycine cleavage system H]-N6-octanoyl-L-lysine => Dihydrolipoylprotein. [Glycine cleavage system H]-N6-octanoyl-L-lysine + [Fe-S] cluster scaffold protein carrying a [4Fe-4S]2+ cluster + 2 S-Adenosyl-L-methionine + 2 Reduced [2Fe-2S] ferredoxin + 8 H+ <=> Dihydrolipoylprotein + [Fe-S] cluster scaffold protein + 2 Hydrogen sulfide + 4 Fe2+ + 2 L-Methionine + 2 5'-Deoxyadenosine + 2 Oxidized [2Fe-2S] ferredoxin (R12424, EC 2.8.1.8). Catalysed by lipoyl synthase: lipA.

[Glutathione biosynthesis, glutamate => glutathione (module M00118, complete in this genome)]
1. L-Glutamate => gamma-L-Glutamyl-L-cysteine. ATP + L-Glutamate + L-Cysteine <=> ADP + Orthophosphate + gamma-L-Glutamyl-L-cysteine (R00894, EC 6.3.2.2). Catalysed by glutamate---cysteine ligase: gshA (XBW1_3643).
2. gamma-L-Glutamyl-L-cysteine => Glutathione. ATP + gamma-L-Glutamyl-L-cysteine + Glycine <=> ADP + Orthophosphate + Glutathione (R00497, EC 6.3.2.3). Catalysed by glutathione synthase: gshB (XBW1_3691).

[Cobalamin biosynthesis, anaerobic, uroporphyrinogen III => sirohydrochlorin => cobyrinate a,c-diamide (module M00924, partly present)]
1. Uroporphyrinogen III => Precorrin 2. Reaction R03194 (cysG, XBW1_1557, hemX), as in step 6 of module M00846.
2. Precorrin 2 => Sirohydrochlorin. Reaction R03947 (cysG), as in step 7 of module M00846.
3. Sirohydrochlorin => Cobalt-sirohydrochlorin. Sirohydrochlorin + Cobalt ion <=> Cobalt-sirohydrochlorin + 2 H+ (R05807, EC 4.99.1.3). Catalysed by sirohydrochlorin cobaltochelatase: cbiK (XBW1_1568).
4. Cobalt-sirohydrochlorin => Cobalt-factor III. Cobalt-sirohydrochlorin + S-Adenosyl-L-methionine <=> Cobalt-factor III + S-Adenosyl-L-homocysteine (R05808, EC 2.1.1.151). Catalysed by precorrin-2/cobalt-factor-2 C20-methyltransferase: cbiL (XBW1_1569).
5. Cobalt-factor III => Cobalt-precorrin 4. S-Adenosyl-L-methionine + Cobalt-factor III + Reduced acceptor <=> S-Adenosyl-L-homocysteine + Cobalt-precorrin 4 + Acceptor (R11580, EC 2.1.1.272). Catalysed by precorrin-3B C17-methyltransferase / cobalt-factor III methyltransferase: cbiH (XBW1_1566).
6. Cobalt-precorrin 4 => Cobalt-precorrin 5A. Cobalt-precorrin 4 + S-Adenosyl-L-methionine <=> Cobalt-precorrin 5A + S-Adenosyl-L-homocysteine (R05810, EC 2.1.1.271). Catalysed by precorrin-4/cobalt-precorrin-4 C11-methyltransferase: cbiF (XBW1_1564).
7. Cobalt-precorrin 5A => Cobalt-precorrin 5B. Cobalt-precorrin 5A + H2O <=> Cobalt-precorrin 5B + Acetaldehyde (R07772, EC 3.7.1.12). Catalysed by cobalt-precorrin 5A hydrolase: cbiG (XBW1_1565).
8. Cobalt-precorrin 5B => Cobalt-precorrin 6. Cobalt-precorrin 5B + S-Adenosyl-L-methionine <=> Cobalt-precorrin 6 + S-Adenosyl-L-homocysteine (R07773, EC 2.1.1.195). Catalysed by cobalt-precorrin-5B (C1)-methyltransferase: cbiD (XBW1_1561).
9. Cobalt-precorrin 6 => Cobalt-dihydro-precorrin 6. Cobalt-precorrin 6 + NADH + H+ <=> Cobalt-dihydro-precorrin 6 + NAD+ (R05812, EC 1.3.1.106). Catalysed by precorrin-6A/cobalt-precorrin-6A reductase: cbiJ (XBW1_1567).
10. Cobalt-dihydro-precorrin 6 => Cobalt-precorrin 7. Cobalt-dihydro-precorrin 6 + S-Adenosyl-L-methionine <=> Cobalt-precorrin 7 + S-Adenosyl-L-homocysteine + CO2 (R07774, EC 2.1.1.196). Catalysed by cobalt-precorrin-6B (C15)-methyltransferase: cbiT (XBW1_1563).
11. Cobalt-precorrin 7 => Cobalt-precorrin 8. Cobalt-precorrin 7 + S-Adenosyl-L-methionine <=> Cobalt-precorrin 8 + S-Adenosyl-L-homocysteine (R07775, EC 2.1.1.289). Catalysed by cobalt-precorrin-7 (C5)-methyltransferase: cbiE (XBW1_1562).
12. Cobalt-precorrin 8 <=> Cobyrinate (R05814, EC 5.4.99.60). Catalysed by precorrin-8X/cobalt-precorrin-8 methylmutase: cbiC (XBW1_1560).
13. Cobyrinate => Cob(II)yrinate a,c diamide. Cobyrinate + 2 L-Glutamine + 2 ATP + 2 H2O <=> Cob(II)yrinate a,c diamide + 2 L-Glutamate + 2 ADP + 2 Orthophosphate (R05815, EC 6.3.5.11). Catalysed by cobyrinic acid a,c-diamide synthase: XBW1_1558.

[Menaquinone biosynthesis, chorismate (+ polyprenyl-PP) => menaquinol (module M00116, partly present)]
1. Chorismate <=> Isochorismate. Reaction R01717. No gene is listed for this step.
2. Isochorismate => 2-Succinyl-5-enolpyruvyl-6-hydroxy-3-cyclohexene-1-carboxylate. Isochorismate + 2-Oxoglutarate <=> 2-Succinyl-5-enolpyruvyl-6-hydroxy-3-cyclohexene-1-carboxylate + CO2 (R08165, EC 2.2.1.9). Catalysed by 2-succinyl-5-enolpyruvyl-6-hydroxy-3-cyclohexene-1-carboxylate synthase: menD (XBW1_2775).
3. 2-Succinyl-5-enolpyruvyl-6-hydroxy-3-cyclohexene-1-carboxylate => (1R,6R)-6-Hydroxy-2-succinylcyclohexa-2,4-diene-1-carboxylate. 2-Succinyl-5-enolpyruvyl-6-hydroxy-3-cyclohexene-1-carboxylate <=> (1R,6R)-6-Hydroxy-2-succinylcyclohexa-2,4-diene-1-carboxylate + Pyruvate (R08166, EC 4.2.99.20). Catalysed by 2-succinyl-6-hydroxy-2,4-cyclohexadiene-1-carboxylate synthase: menH (XBW1_2774).
4. (1R,6R)-6-Hydroxy-2-succinylcyclohexa-2,4-diene-1-carboxylate => 2-Succinylbenzoate. 2-Succinylbenzoate + H2O <=> (1R,6R)-6-Hydroxy-2-succinylcyclohexa-2,4-diene-1-carboxylate (R04031, EC 4.2.1.113). Catalysed by o-succinylbenzoate synthase: menC (XBW1_2772).
5. 2-Succinylbenzoate => 2-Succinylbenzoyl-CoA. ATP + 2-Succinylbenzoate + CoA <=> AMP + Diphosphate + 2-Succinylbenzoyl-CoA (R04030, EC 6.2.1.26). Catalysed by o-succinylbenzoate---CoA ligase: menE (XBW1_2771).
6. 2-Succinylbenzoyl-CoA => 1,4-Dihydroxy-2-naphthoyl-CoA. 2-Succinylbenzoyl-CoA <=> 1,4-Dihydroxy-2-naphthoyl-CoA + H2O (R07263, EC 4.1.3.36). Catalysed by naphthoate synthase: menB (XBW1_2773).
7. 1,4-Dihydroxy-2-naphthoyl-CoA => 1,4-Dihydroxy-2-naphthoate. 1,4-Dihydroxy-2-naphthoyl-CoA + H2O <=> 1,4-Dihydroxy-2-naphthoate + CoA (R07262, EC 3.1.2.28). Catalysed by 1,4-dihydroxy-2-naphthoyl-CoA hydrolase: ydiI (XBW1_2989).
8. 1,4-Dihydroxy-2-naphthoate + all-trans-Polyprenyl diphosphate => Demethylmenaquinol. all-trans-Polyprenyl diphosphate + 1,4-Dihydroxy-2-naphthoate <=> Demethylmenaquinol + Diphosphate + CO2 (R10757, EC 2.5.1.74). Catalysed by 1,4-dihydroxy-2-naphthoate polyprenyltransferase: menA (XBW1_4637).
9. Demethylmenaquinol => Menaquinol. Demethylmenaquinol + S-Adenosyl-L-methionine <=> Menaquinol + S-Adenosyl-L-homocysteine (R09736, EC 2.1.1.163). Catalysed by demethylmenaquinone methyltransferase / 2-methoxy-6-polyprenyl-1,4-benzoquinol methylase: ubiE.

[Cobalamin biosynthesis, aerobic, uroporphyrinogen III => precorrin 2 => cobyrinate a,c-diamide (module M00925, partly present)]
1. Uroporphyrinogen III => Precorrin 2. Reaction R03194 (cysG, XBW1_1557, hemX), as in step 6 of module M00846.
2. Precorrin 2 => Precorrin 3A. S-Adenosyl-L-methionine + Precorrin 2 <=> S-Adenosyl-L-homocysteine + Precorrin 3A + H+ (R03948, EC 2.1.1.130). Catalysed by precorrin-2/cobalt-factor-2 C20-methyltransferase: cbiL.
3. Precorrin 3A => Precorrin 3B. Reaction R05217. No gene is listed for this step.
4. Precorrin 3B => Precorrin 4. S-Adenosyl-L-methionine + Precorrin 3B <=> S-Adenosyl-L-homocysteine + Precorrin 4 (R05180, EC 2.1.1.131). Catalysed by precorrin-3B C17-methyltransferase / cobalt-factor III methyltransferase: cbiH.
5. Precorrin 4 => Precorrin 5. S-Adenosyl-L-methionine + Precorrin 4 <=> S-Adenosyl-L-homocysteine + Precorrin 5 (R05181, EC 2.1.1.133). Catalysed by precorrin-4/cobalt-precorrin-4 C11-methyltransferase: cbiF.
6. Precorrin 5 => Precorrin 6X. Reaction R05219. No gene is listed for this step.
7. Precorrin 6X => Precorrin 6Y. Precorrin 6Y + NADP+ <=> Precorrin 6X + NADPH + H+ (R05150, EC 1.3.1.54). Catalysed by precorrin-6A/cobalt-precorrin-6A reductase: cbiJ.
8. Precorrin 6Y => Precorrin 8X. Reaction R05149. No gene is listed for this step.
9. Precorrin 8X <=> Hydrogenobyrinate (R05177, EC 5.4.99.61). Catalysed by precorrin-8X/cobalt-precorrin-8 methylmutase: cbiC.
10. Hydrogenobyrinate => Hydrogenobyrinate a,c diamide. Hydrogenobyrinate + 2 L-Glutamine + 2 ATP + 2 H2O <=> Hydrogenobyrinate a,c diamide + 2 Orthophosphate + 2 L-Glutamate + 2 ADP (R05224, EC 6.3.5.9). Catalysed by cobyrinic acid a,c-diamide synthase: XBW1_1558.
11. Hydrogenobyrinate a,c diamide => Cob(II)yrinate a,c diamide. Reaction R05227. No gene is listed for this step.

[C1-unit interconversion, prokaryotes (module M00140, partly present)]
1. Tetrahydrofolate => 5,10-Methylenetetrahydrofolate. 5,10-Methylenetetrahydrofolate + Glycine + H2O <=> Tetrahydrofolate + L-Serine (R00945, EC 2.1.2.1). Catalysed by glycine hydroxymethyltransferase: glyA (XBW1_1771).
2. 5,10-Methylenetetrahydrofolate <=> 5,10-Methenyltetrahydrofolate. 5,10-Methylenetetrahydrofolate + NADP+ <=> 5,10-Methenyltetrahydrofolate + NADPH (R01220, EC 1.5.1.5). Catalysed by methylenetetrahydrofolate dehydrogenase (NADP+) / methenyltetrahydrofolate cyclohydrolase: folD (XBW1_0876).
3. 5,10-Methenyltetrahydrofolate <=> 10-Formyltetrahydrofolate. 5,10-Methenyltetrahydrofolate + H2O <=> 10-Formyltetrahydrofolate + H+ (R01655, EC 3.5.4.9). Catalysed by methylenetetrahydrofolate dehydrogenase (NADP+) / methenyltetrahydrofolate cyclohydrolase: folD.
4. 10-Formyltetrahydrofolate => Tetrahydrofolate. Reaction R00943. No gene is listed for this step.

[Further reactions]
* Coproporphyrin III => Fe-coproporphyrin III. Fe-coproporphyrin III + 2 H+ <=> Coproporphyrin III + Fe2+ (R11329, EC 4.99.1.9). Catalysed by protoporphyrin/coproporphyrin ferrochelatase: hemH.
* Nicotinate D-ribonucleotide => Deamino-NAD+. ATP + Nicotinate D-ribonucleotide <=> Diphosphate + Deamino-NAD+ (R03005, EC 2.7.7.18). Catalysed by nicotinate-nucleotide adenylyltransferase: nadD (XBW1_3575).
* Deamino-NAD+ => NAD+. ATP + Deamino-NAD+ + L-Glutamine + H2O <=> AMP + Diphosphate + NAD+ + L-Glutamate (R00257, EC 6.3.5.1). Catalysed by NAD+ synthase (glutamine-hydrolysing): nadE (XBW1_1764).
* D-Fructose 6-phosphate => D-Mannose 6-phosphate. D-Mannose 6-phosphate <=> D-Fructose 6-phosphate (R00772, EC 5.3.1.8). Catalysed by mannose-6-phosphate isomerase: manA (XBW1_2064).
* D-Glucose 1-phosphate => UDP-glucose. UTP + D-Glucose 1-phosphate <=> Diphosphate + UDP-glucose (R00289, EC 2.7.7.9). Catalysed by UTP--glucose-1-phosphate uridylyltransferase: galU (XBW1_2228).
* UDP-glucose => UDP-glucuronate. UDP-glucose + H2O + 2 NAD+ <=> UDP-glucuronate + 2 NADH + 2 H+ (R00286, EC 1.1.1.22). Catalysed by UDPglucose 6-dehydrogenase: udg (XBW1_2227).
* L-Gulonate => L-Gulono-1,4-lactone. L-Gulono-1,4-lactone + H2O <=> L-Gulonate (R02933, EC 3.1.1.17). Catalysed by gluconolactonase: XBW1_2079.
* 3-Aminopropanal => beta-Alanine. 3-Aminopropanal + NAD+ + H2O <=> beta-Alanine + NADH + H+ (R00904, EC 1.2.1.3). Catalysed by aldehyde dehydrogenase (NAD+): aldA (XBW1_3954).
* 8-Amino-7-(carboxyamino)nonanoate => Dethiobiotin. 8-Amino-7-(carboxyamino)nonanoate + ATP <=> Dethiobiotin + ADP + Orthophosphate (R12934, EC 6.3.3.3). Catalysed by dethiobiotin synthetase: bioD.
* Chorismate => 4-Amino-4-deoxychorismate. Chorismate + L-Glutamine <=> 4-Amino-4-deoxychorismate + L-Glutamate (R01716, EC 2.6.1.85). Catalysed by para-aminobenzoate synthetase component II: pabA (XBW1_0372); para-aminobenzoate synthetase component I: pabB (XBW1_2360).
* 4-Amino-4-deoxychorismate => 4-Aminobenzoate. 4-Amino-4-deoxychorismate <=> 4-Aminobenzoate + Pyruvate (R05553, EC 4.1.3.38). Catalysed by 4-amino-4-deoxychorismate lyase: pabC (XBW1_2486).
* Phylloquinone => Phylloquinol. Phylloquinone + NADH + H+ <=> Phylloquinol + NAD+ (R03816, EC 1.6.5.2). Catalysed by NAD(P)H dehydrogenase (quinone): XBW1_1370, XBW1_4759.
* Heme => Heme O. Heme + H2O + trans,trans-Farnesyl diphosphate <=> Heme O + Diphosphate (R07411, EC 2.5.1.141). Catalysed by heme o synthase: cyoE (XBW1_0953).
* GTP => 7,8-Dihydroneopterin 3'-triphosphate. GTP + H2O <=> 7,8-Dihydroneopterin 3'-triphosphate + Formate (R00424, EC 3.5.4.16). Catalysed by GTP cyclohydrolase IA: folE.
* 7,8-Dihydroneopterin 3'-triphosphate => 6-Pyruvoyltetrahydropterin. 7,8-Dihydroneopterin 3'-triphosphate <=> 6-Pyruvoyltetrahydropterin + Triphosphate (R04286, EC 4.2.3.12). Catalysed by 6-pyruvoyltetrahydropterin/6-carboxytetrahydropterin synthase: queD (XBW1_4053).
* 4-Methyl-5-(2-phosphooxyethyl)thiazole + 4-Amino-5-hydroxymethyl-2-methylpyrimidine diphosphate => Thiamin monophosphate. 4-Amino-5-hydroxymethyl-2-methylpyrimidine diphosphate + 4-Methyl-5-(2-phosphooxyethyl)thiazole <=> Diphosphate + Thiamin monophosphate (R03223, EC 2.5.1.3). Catalysed by thiamine-phosphate pyrophosphorylase: thiE.
* Menaquinone => Menaquinol. Menaquinone + H+ + NADH <=> Menaquinol + NAD+ (R02964, EC 1.6.5.2). Catalysed by NAD(P)H dehydrogenase (quinone): XBW1_1370, XBW1_4759.
* NAD+ => NADP+. ATP + NAD+ <=> ADP + NADP+ (R00104, EC 2.7.1.23). Catalysed by NAD+ kinase: ppnK (XBW1_1649).
* Dihydrofolate <=> Folate. Dihydrofolate + NAD+ <=> Folate + NADH + H+ (R02235, EC 1.5.1.3). Catalysed by dihydrofolate reductase: folA.
* Folate => Tetrahydrofolate. Tetrahydrofolate + 2 NAD+ <=> Folate + 2 NADH + 2 H+ (R00937, EC 1.5.1.3). Catalysed by dihydrofolate reductase: folA.
* Tetrahydrofolate <=> THF-L-glutamate. ATP + Tetrahydrofolate + L-Glutamate <=> ADP + Orthophosphate + THF-L-glutamate (R00942, EC 6.3.2.17). Catalysed by dihydrofolate synthase / folylpolyglutamate synthase: folC.
* Folate => Tetrahydrofolate. Tetrahydrofolate + 2 NADP+ <=> Folate + 2 NADPH + 2 H+ (R00940, EC 1.5.1.3). Catalysed by dihydrofolate reductase: folA.
* Dihydrofolate <=> Folate. Dihydrofolate + NADP+ <=> Folate + NADPH + H+ (R02236, EC 1.5.1.3). Catalysed by dihydrofolate reductase: folA.
* UDP-glucuronate <=> UDP-D-galacturonate (R01385, EC 5.1.3.6). Catalysed by UDP-glucuronate 4-epimerase: XBW1_2226.
* 4-Amino-5-hydroxymethyl-2-methylpyrimidine => 4-Amino-2-methyl-5-(phosphooxymethyl)pyrimidine. ATP + 4-Amino-5-hydroxymethyl-2-methylpyrimidine <=> ADP + 4-Amino-2-methyl-5-(phosphooxymethyl)pyrimidine (R03471, EC 2.7.1.49). Catalysed by hydroxymethylpyrimidine/phosphomethylpyrimidine kinase: thiD.
* Enzyme N6-(dihydrolipoyl)lysine <=> Enzyme N6-(lipoyl)lysine. Enzyme N6-(dihydrolipoyl)lysine + NAD+ <=> Enzyme N6-(lipoyl)lysine + NADH + H+ (R07618, EC 1.8.1.4). Catalysed by dihydrolipoyl dehydrogenase: lpdA (XBW1_3889).
* Pyridoxal <=> Pyridoxal phosphate. ATP + Pyridoxal <=> ADP + Pyridoxal phosphate (R00174, EC 2.7.1.35). Catalysed by pyridoxine kinase: pdxY (XBW1_2967).
* L-Methionine => S-Adenosyl-L-methionine. Orthophosphate + Diphosphate + S-Adenosyl-L-methionine <=> ATP + L-Methionine + H2O (R00177, EC 2.5.1.6). Catalysed by S-adenosylmethionine synthetase: metK (XBW1_3947).
* Nicotinamide => Nicotinate. Nicotinamide + H2O <=> Nicotinate + Ammonia (R01268, EC 3.5.1.19). Catalysed by nicotinamidase/pyrazinamidase: pncA (XBW1_2241).
* Nicotinate => Nicotinate D-ribonucleotide. Nicotinate D-ribonucleotide + Diphosphate + ADP + Orthophosphate <=> Nicotinate + 5-Phospho-alpha-D-ribose 1-diphosphate + ATP + H2O + H+ (R01724, EC 6.3.4.21). Catalysed by nicotinate phosphoribosyltransferase: pncB (XBW1_3281).
* Cob(I)alamin => Cobamide coenzyme. ATP + Cob(I)alamin <=> Triphosphate + Cobamide coenzyme (R01492, EC 2.5.1.17). Catalysed by cob(I)alamin adenosyltransferase: btuR.
* Pyridoxine <=> Pyridoxine phosphate. ATP + Pyridoxine <=> ADP + Pyridoxine phosphate (R01909, EC 2.7.1.35). Catalysed by pyridoxine kinase: pdxY.
* L-Cysteine => [Enzyme]-S-sulfanylcysteine. [Enzyme]-cysteine + L-Cysteine <=> [Enzyme]-S-sulfanylcysteine + L-Alanine (R07460, EC 2.8.1.7). Catalysed by cysteine desulfurase: iscS (XBW1_1776).
* Octanoic acid => [Lipoyl-carrier protein E2]-N6-octanoyl-L-lysine. ATP + Octanoic acid + Lipoyl-carrier protein E2 <=> [Lipoyl-carrier protein E2]-N6-octanoyl-L-lysine + AMP + Diphosphate (R12429, EC 6.3.1.20). Catalysed by lipoate---protein ligase: lplA (XBW1_3003).
* 7,8-Dihydrobiopterin => Tetrahydrobiopterin. Tetrahydrobiopterin + NADP+ <=> 7,8-Dihydrobiopterin + NADPH + H+ (R11765, EC 1.5.1.3). Catalysed by dihydrofolate reductase: folA.
* THF-polyglutamate <=> THF-polyglutamate. ATP + THF-polyglutamate(n) + L-Glutamate <=> ADP + Orthophosphate + THF-polyglutamate(n+1) (R04241, EC 6.3.2.17). Catalysed by dihydrofolate synthase / folylpolyglutamate synthase: folC.

[Other genes on the map]
* XBW1_4390: conserved protein of unknown function [K24843]

[Modules complete in this genome]
* Riboflavin biosynthesis, plants and bacteria, GTP => riboflavin/FMN/FAD (M00125)
* Tetrahydrofolate biosynthesis, GTP => THF (M00126)
* Thiamine biosynthesis, prokaryotes, AIR (+ DXP/tyrosine) => TMP/TPP (M00127)
* Adenine ribonucleotide biosynthesis, IMP => ADP,ATP (M00049)
* De novo pyrimidine biosynthesis, glutamine (+ PRPP) => UMP (M00051)
* Pyrimidine ribonucleotide biosynthesis, UMP => UDP/UTP,CDP/CTP (M00052)
* Ubiquinone biosynthesis, prokaryotes, chorismate (+ polyprenyl-PP) => ubiquinol (M00117)
* Glutathione biosynthesis, glutamate => glutathione (M00118)
* Pantothenate biosynthesis, valine/L-aspartate => pantothenate (M00119)
* Coenzyme A biosynthesis, pantothenate => CoA (M00120)
* Heme biosynthesis, plants and bacteria, glutamate => heme (M00121)
* Cobalamin biosynthesis, cobyrinate a,c-diamide => cobalamin (M00122)
* Biotin biosynthesis, pimeloyl-ACP/CoA => biotin (M00123)
* Pyridoxal phosphate biosynthesis, erythrose-4P => pyridoxal-P (M00124)
* Pimeloyl-ACP biosynthesis, BioC-BioH pathway, malonyl-ACP => pimeloyl-ACP (M00572)
* Siroheme biosynthesis, glutamyl-tRNA => siroheme (M00846)
* Lipoic acid biosynthesis, plants and bacteria, octanoyl-ACP => dihydrolipoyl-E2/H (M00881)
* Molybdenum cofactor biosynthesis, GTP => molybdenum cofactor (M00880)
